Pathway: Biosynthesis of cofactors - Thermococcus celer
KEGG pathway tce01240
Organism: Thermococcus celer (Prokaryotes > Archaea > Methanobacteriota > Thermococcus)
Derived from the reference map by orthology, which does not show that the pathway is active here.
Only part of this genome's gene assignments is listed here.
Class: Pathway map

Pyrimidine ribonucleotide biosynthesis, UMP => UDP/UTP,CDP/CTP (module M00052, complete in this genome)
1) UMP <=> UDP. ATP + UMP <=> ADP + UDP (R00158, EC 2.7.4.22). Catalysed by uridylate kinase: A3L02_04445.
2) UDP <=> UTP. ATP + UDP <=> ADP + UTP (R00156, EC 2.7.4.6). Catalysed by nucleoside-diphosphate kinase: A3L02_03300.
3) UTP => CTP. ATP + UTP + Ammonia <=> ADP + Orthophosphate + CTP (R00571, EC 6.3.4.2). Catalysed by CTP synthase: pyrG (A3L02_09620). Alternatively: ATP + UTP + L-Glutamine + H2O <=> ADP + Orthophosphate + CTP + L-Glutamate (R00573, EC 6.3.4.2). Catalysed by CTP synthase: pyrG.
4) CTP <=> CDP. ATP + CDP <=> ADP + CTP (R00570, EC 2.7.4.6). Catalysed by nucleoside-diphosphate kinase: A3L02_03300.

Molybdenum cofactor biosynthesis, GTP => molybdenum cofactor (module M00880, complete in this genome)
1) GTP => (8S)-3',8-Cyclo-7,8-dihydroguanosine 5'-triphosphate. GTP + S-Adenosyl-L-methionine + Reduced acceptor <=> (8S)-3',8-Cyclo-7,8-dihydroguanosine 5'-triphosphate + 5'-Deoxyadenosine + L-Methionine + Acceptor (R09394, EC 4.1.99.22). Catalysed by GTP 3',8-cyclase: A3L02_05910.
2) (8S)-3',8-Cyclo-7,8-dihydroguanosine 5'-triphosphate => Precursor Z. (8S)-3',8-Cyclo-7,8-dihydroguanosine 5'-triphosphate + H2O <=> Precursor Z + Diphosphate (R11372, EC 4.6.1.17). Catalysed by cyclic pyranopterin monophosphate synthase: A3L02_03800.
3) Precursor Z => Molybdopterin. Precursor Z + 2 Thiocarboxy-[sulfur-carrier protein] <=> Molybdopterin + 2 Sulfur-carrier protein (R09395, EC 2.8.1.12). Catalysed by molybdopterin synthase catalytic subunit: A3L02_07925.
4) Molybdopterin => Adenylated molybdopterin. ATP + Molybdopterin <=> Diphosphate + Adenylated molybdopterin (R09726, EC 2.7.7.75). Catalysed by molybdopterin adenylyltransferase: A3L02_03890.
5) Adenylated molybdopterin => Molybdoenzyme molybdenum cofactor. Adenylated molybdopterin + Molybdate <=> Molybdoenzyme molybdenum cofactor + AMP + H2O (R09735, EC 2.10.1.1). Catalysed by molybdopterin molybdotransferase: A3L02_03885, A3L02_08550.

Thiamine biosynthesis, archaea, AIR (+ NAD+) => TMP/TPP (module M00896, complete in this genome)
1) Glycine + NAD+ => ADP-5-ethyl-4-methylthiazole-2-carboxylate. NAD+ + Glycine + Hydrogen sulfide <=> Nicotinamide + ADP-5-ethyl-4-methylthiazole-2-carboxylate + 3 H2O (R12026, EC 2.4.2.59). Catalysed by sulfide-dependent adenosine diphosphate thiazole synthase: A3L02_01985.
2) ADP-5-ethyl-4-methylthiazole-2-carboxylate => 2-(2-Carboxy-4-methylthiazol-5-yl)ethyl phosphate. Reaction R10711.
3) New starting compound: Aminoimidazole ribotide => 4-Amino-2-methyl-5-(phosphooxymethyl)pyrimidine. Aminoimidazole ribotide + S-Adenosyl-L-methionine <=> 4-Amino-2-methyl-5-(phosphooxymethyl)pyrimidine + 5'-Deoxyadenosine + L-Methionine + Formate + CO (R03472, EC 4.1.99.17). Catalysed by phosphomethylpyrimidine synthase: A3L02_01980.
4) 4-Amino-2-methyl-5-(phosphooxymethyl)pyrimidine => 4-Amino-5-hydroxymethyl-2-methylpyrimidine diphosphate. ATP + 4-Amino-2-methyl-5-(phosphooxymethyl)pyrimidine <=> ADP + 4-Amino-5-hydroxymethyl-2-methylpyrimidine diphosphate (R04509, EC 2.7.4.7). Catalysed by hydroxymethylpyrimidine kinase / phosphomethylpyrimidine kinase / thiamine-phosphate diphosphorylase: A3L02_01990.
5) 4-Amino-5-hydroxymethyl-2-methylpyrimidine diphosphate + 2-(2-Carboxy-4-methylthiazol-5-yl)ethyl phosphate => Thiamin monophosphate. 4-Amino-5-hydroxymethyl-2-methylpyrimidine diphosphate + 2-(2-Carboxy-4-methylthiazol-5-yl)ethyl phosphate <=> Thiamin monophosphate + Diphosphate + CO2 (R10712, EC 2.5.1.3). Catalysed by hydroxymethylpyrimidine kinase / phosphomethylpyrimidine kinase / thiamine-phosphate diphosphorylase: A3L02_01990.
6) Thiamin monophosphate => Thiamin diphosphate. ATP + Thiamin monophosphate <=> ADP + Thiamin diphosphate (R00617, EC 2.7.4.16). Catalysed by thiamine-monophosphate kinase: A3L02_09255.

Adenine ribonucleotide biosynthesis, IMP => ADP,ATP (module M00049, complete in this genome)
1) IMP => N6-(1,2-Dicarboxyethyl)-AMP. GTP + IMP + L-Aspartate <=> GDP + Orthophosphate + N6-(1,2-Dicarboxyethyl)-AMP (R01135, EC 6.3.4.4). Catalysed by adenylosuccinate synthase: A3L02_03065.
2) N6-(1,2-Dicarboxyethyl)-AMP => AMP. N6-(1,2-Dicarboxyethyl)-AMP <=> Fumarate + AMP (R01083, EC 4.3.2.2). Catalysed by adenylosuccinate lyase: A3L02_03150.
3) AMP => ADP. ATP + AMP <=> 2 ADP (R00127, EC 2.7.4.3). Catalysed by adenylate kinase: A3L02_00775, A3L02_08470, A3L02_09940; adenylate kinase: A3L02_02225.
4) ADP => ATP. ATP + NDP <=> ADP + Nucleoside triphosphate (R00331, EC 2.7.4.6). Catalysed by nucleoside-diphosphate kinase: A3L02_03300.

Riboflavin biosynthesis, plants and bacteria, GTP => riboflavin/FMN/FAD (module M00125, partly present)
1) GTP => 2,5-Diamino-6-(5-phospho-D-ribosylamino)pyrimidin-4(3H)-one. GTP + 4 H2O <=> Formate + 2,5-Diamino-6-(5-phospho-D-ribosylamino)pyrimidin-4(3H)-one + 2 Orthophosphate (R00425, EC 3.5.4.25). Catalysed by 3,4-dihydroxy 2-butanone 4-phosphate synthase / GTP cyclohydrolase II: A3L02_01505.
2) 2,5-Diamino-6-(5-phospho-D-ribosylamino)pyrimidin-4(3H)-one => 5-Amino-6-(5'-phosphoribosylamino)uracil. 2,5-Diamino-6-(5-phospho-D-ribosylamino)pyrimidin-4(3H)-one + H2O <=> 5-Amino-6-(5'-phosphoribosylamino)uracil + Ammonia (R03459, EC 3.5.4.26). Catalysed by diaminohydroxyphosphoribosylaminopyrimidine deaminase / 5-amino-6-(5-phosphoribosylamino)uracil reductase: A3L02_01495.
3) 5-Amino-6-(5'-phosphoribosylamino)uracil => 5-Amino-6-(5'-phospho-D-ribitylamino)uracil. 5-Amino-6-(5'-phospho-D-ribitylamino)uracil + NADP+ <=> 5-Amino-6-(5'-phosphoribosylamino)uracil + NADPH + H+ (R03458, EC 1.1.1.193). Catalysed by diaminohydroxyphosphoribosylaminopyrimidine deaminase / 5-amino-6-(5-phosphoribosylamino)uracil reductase: A3L02_01495.
4) 5-Amino-6-(5'-phospho-D-ribitylamino)uracil => 5-Amino-6-(1-D-ribitylamino)uracil. Reaction R07280.
5) New starting compound: D-Ribulose 5-phosphate => L-3,4-Dihydroxybutan-2-one 4-phosphate. D-Ribulose 5-phosphate <=> L-3,4-Dihydroxybutan-2-one 4-phosphate + Formate (R07281, EC 4.1.99.12). Catalysed by 3,4-dihydroxy 2-butanone 4-phosphate synthase / GTP cyclohydrolase II: A3L02_01505.
6) 5-Amino-6-(1-D-ribitylamino)uracil + L-3,4-Dihydroxybutan-2-one 4-phosphate => 6,7-Dimethyl-8-(D-ribityl)lumazine. 5-Amino-6-(1-D-ribitylamino)uracil + L-3,4-Dihydroxybutan-2-one 4-phosphate <=> 6,7-Dimethyl-8-(D-ribityl)lumazine + 2 H2O + Orthophosphate (R04457, EC 2.5.1.78). Catalysed by 6,7-dimethyl-8-ribityllumazine synthase: ribH (A3L02_01510).
7) 6,7-Dimethyl-8-(D-ribityl)lumazine => Riboflavin. 2 6,7-Dimethyl-8-(D-ribityl)lumazine <=> Riboflavin + 5-Amino-6-(1-D-ribitylamino)uracil (R00066, EC 2.5.1.9). Catalysed by riboflavin synthase: A3L02_01500.
8) Riboflavin => FMN. Reaction R00549.
9) FMN => FAD. Reaction R00161.

Coenzyme A biosynthesis, archaea, 2-oxoisovalerate => 4-phosphopantoate => CoA (module M00914, partly present)
1) 3-Methyl-2-oxobutanoic acid => 2-Dehydropantoate. 5,10-Methylenetetrahydrofolate + 3-Methyl-2-oxobutanoic acid + H2O <=> Tetrahydrofolate + 2-Dehydropantoate (R01226, EC 2.1.2.11). Catalysed by 3-methyl-2-oxobutanoate hydroxymethyltransferase: A3L02_03765.
2) 2-Dehydropantoate => (R)-Pantoate. (R)-Pantoate + NADP+ <=> 2-Dehydropantoate + NADPH + H+ (R02472, EC 1.1.1.169). Catalysed by 2-dehydropantoate 2-reductase: A3L02_06860.
3) (R)-Pantoate => (R)-4-Phosphopantoate. ATP + (R)-Pantoate <=> ADP + (R)-4-Phosphopantoate (R09378, EC 2.7.1.169). Catalysed by pantoate kinase: A3L02_06360.
4) (R)-4-Phosphopantoate => D-4'-Phosphopantothenate. ATP + (R)-4-Phosphopantoate + beta-Alanine <=> AMP + Diphosphate + D-4'-Phosphopantothenate (R09379, EC 6.3.2.36). Catalysed by 4-phosphopantoate---beta-alanine ligase: A3L02_04320.
5) D-4'-Phosphopantothenate => (R)-4'-Phosphopantothenoyl-L-cysteine. CTP + D-4'-Phosphopantothenate + L-Cysteine <=> CMP + Diphosphate + (R)-4'-Phosphopantothenoyl-L-cysteine (R04231, EC 6.3.2.5). Catalysed by phosphopantothenoylcysteine decarboxylase / phosphopantothenate---cysteine ligase: A3L02_05180.
6) (R)-4'-Phosphopantothenoyl-L-cysteine => Pantetheine 4'-phosphate. (R)-4'-Phosphopantothenoyl-L-cysteine <=> Pantetheine 4'-phosphate + CO2 (R03269, EC 4.1.1.36). Catalysed by phosphopantothenoylcysteine decarboxylase / phosphopantothenate---cysteine ligase: A3L02_05180.
7) Pantetheine 4'-phosphate => Dephospho-CoA. Reaction R03035.
8) Dephospho-CoA => CoA. GTP + Dephospho-CoA <=> GDP + CoA (R12608, EC 2.7.1.237). Catalysed by GTP-dependent dephospho-CoA kinase: A3L02_01610.

De novo pyrimidine biosynthesis, glutamine (+ PRPP) => UMP (module M00051, partly present)
1) L-Glutamine => Carbamoyl phosphate. Reaction R00575.
2) Carbamoyl phosphate => N-Carbamoyl-L-aspartate. Carbamoyl phosphate + L-Aspartate <=> Orthophosphate + N-Carbamoyl-L-aspartate (R01397, EC 2.1.3.2). Catalysed by aspartate carbamoyltransferase catalytic subunit: A3L02_06025; aspartate carbamoyltransferase regulatory subunit: A3L02_06030.
3) N-Carbamoyl-L-aspartate => (S)-Dihydroorotate. (S)-Dihydroorotate + H2O <=> N-Carbamoyl-L-aspartate (R01993, EC 3.5.2.3). Catalysed by dihydroorotase: A3L02_07965.
4) (S)-Dihydroorotate => Orotate. (S)-Dihydroorotate + NAD+ <=> Orotate + H+ + NADH (R01869, EC 1.3.1.14). Catalysed by dihydroorotate dehydrogenase electron transfer subunit: A3L02_07960; dihydroorotate dehydrogenase (NAD+) catalytic subunit: A3L02_04415.
5) Orotate + 5-Phospho-alpha-D-ribose 1-diphosphate => Orotidine 5'-phosphate. Orotidine 5'-phosphate + Diphosphate <=> Orotate + 5-Phospho-alpha-D-ribose 1-diphosphate (R01870, EC 2.4.2.10). Catalysed by orotate phosphoribosyltransferase: A3L02_06375.
6) Orotidine 5'-phosphate => UMP. Orotidine 5'-phosphate <=> UMP + CO2 (R00965, EC 4.1.1.23). Catalysed by orotidine-5'-phosphate decarboxylase: A3L02_05700.

Cobalamin biosynthesis, cobyrinate a,c-diamide => cobalamin (module M00122, partly present)
1) Cob(II)yrinate a,c diamide => Adenosyl cobyrinate a,c diamide. 2 ATP + 2 Cob(II)yrinate a,c diamide + [Reduced NADPH---hemoprotein reductase] <=> 2 Triphosphate + 2 Adenosyl cobyrinate a,c diamide + [Oxidized NADPH---hemoprotein reductase] (R12184, EC 2.5.1.17). Catalysed by cob(I)alamin adenosyltransferase: A3L02_04235; cob(I)alamin adenosyltransferase: A3L02_07580.
2) Adenosyl cobyrinate a,c diamide => Adenosyl cobyrinate hexaamide. Adenosyl cobyrinate a,c diamide + 4 L-Glutamine + 4 ATP + 4 H2O <=> Adenosyl cobyrinate hexaamide + 4 L-Glutamate + 4 Orthophosphate + 4 ADP (R05225, EC 6.3.5.10). Catalysed by adenosylcobyric acid synthase: A3L02_03910.
3) Adenosyl cobyrinate hexaamide => Adenosyl cobinamide. ATP + Adenosyl cobyrinate hexaamide + (R)-1-Aminopropan-2-ol <=> ADP + Orthophosphate + Adenosyl cobinamide (R07302, EC 6.3.1.10). Catalysed by adenosylcobinamide-phosphate synthase: A3L02_03950.
4) Adenosyl cobinamide => Adenosyl cobinamide phosphate. Reaction R05221 or R06558.
Alternative to steps 3-4: Adenosyl cobyrinate hexaamide => Adenosyl cobinamide phosphate. Adenosyl cobyrinate hexaamide + D-1-Aminopropan-2-ol O-phosphate + ATP <=> Adenosyl cobinamide phosphate + ADP + Orthophosphate (R06529, EC 6.3.1.10). Catalysed by adenosylcobinamide-phosphate synthase: A3L02_03950.
5) Adenosyl cobinamide phosphate => Adenosine-GDP-cobinamide. Reaction R05222.
6) New starting compound: Dimethylbenzimidazole => N1-(5-Phospho-alpha-D-ribosyl)-5,6-dimethylbenzimidazole. Reaction R04148.
7) N1-(5-Phospho-alpha-D-ribosyl)-5,6-dimethylbenzimidazole => alpha-Ribazole. Reaction R04594.
8) Adenosine-GDP-cobinamide + alpha-Ribazole => Cobamide coenzyme. Cobamide coenzyme + GMP <=> Adenosine-GDP-cobinamide + alpha-Ribazole (R05223, EC 2.7.8.26). Catalysed by adenosylcobinamide-GDP ribazoletransferase: A3L02_03930.

NAD biosynthesis, aspartate => quinolinate => NAD (module M00115, partly present)
1) L-Aspartate => Iminoaspartate. L-Aspartate + Oxygen <=> Iminoaspartate + Hydrogen peroxide (R00481, EC 1.4.3.16). Catalysed by L-aspartate oxidase: A3L02_01330.
2) Iminoaspartate => Quinolinate. Quinolinate + 2 H2O + Orthophosphate <=> Iminoaspartate + Glycerone phosphate (R04292, EC 2.5.1.72). Catalysed by quinolinate synthase: A3L02_01335.
3) Quinolinate => Nicotinate D-ribonucleotide. Nicotinate D-ribonucleotide + Diphosphate + CO2 <=> Quinolinate + 5-Phospho-alpha-D-ribose 1-diphosphate (R03348, EC 2.4.2.19). Catalysed by nicotinate-nucleotide pyrophosphorylase (carboxylating): A3L02_01345.
4) Nicotinate D-ribonucleotide => Deamino-NAD+. Reaction R03005.
5) Deamino-NAD+ => NAD+. ATP + Deamino-NAD+ + Ammonia <=> AMP + Diphosphate + NAD+ (R00189, EC 6.3.1.5). Catalysed by NAD+ synthase: A3L02_08000.

Further reactions
L-Glutamate => L-Glutamyl-tRNA(Glu). tRNA(Glu) + L-Glutamate + ATP <=> L-Glutamyl-tRNA(Glu) + Diphosphate + AMP (R05578, EC 6.1.1.17). Catalysed by glutamyl-tRNA synthetase: gltX (A3L02_09670).
3-Ketoglutaryl-[acp] methyl ester => 3-Hydroxyglutaryl-[acp] methyl ester. 3-Ketoglutaryl-[acp] methyl ester + NADPH + H+ <=> 3-Hydroxyglutaryl-[acp] methyl ester + NADP+ (R10116, EC 1.1.1.100). Catalysed by 3-oxoacyl-[acyl-carrier protein] reductase: A3L02_03120, A3L02_03830, A3L02_09015.
3-Ketopimeloyl-[acp] methyl ester => 3-Hydroxypimeloyl-[acp] methyl ester. 3-Ketopimeloyl-[acp] methyl ester + NADPH + H+ <=> 3-Hydroxypimeloyl-[acp] methyl ester + NADP+ (R10120, EC 1.1.1.100). Catalysed by 3-oxoacyl-[acyl-carrier protein] reductase: A3L02_03120, A3L02_03830, A3L02_09015.
Adenylyl-[sulfur-carrier protein] => Thiocarboxy-[sulfur-carrier protein]. [Enzyme]-S-sulfanylcysteine + Adenylyl-[sulfur-carrier protein] + Reduced acceptor <=> AMP + Thiocarboxy-[sulfur-carrier protein] + [Enzyme]-cysteine + Acceptor (R07461, EC 2.8.1.4). Catalysed by tRNA uracil 4-sulfurtransferase: A3L02_02755, A3L02_03690.
4-Hydroxy-3-polyprenylbenzoate => 2-Polyprenylphenol. 2-Polyprenylphenol + CO2 <=> 4-Hydroxy-3-polyprenylbenzoate (R04985, EC 4.1.1.98). Catalysed by flavin prenyltransferase: A3L02_04065.
D-Mannose 1-phosphate => GDP-mannose. GTP + D-Mannose 1-phosphate <=> Diphosphate + GDP-mannose (R00885, EC 2.7.7.13). Catalysed by mannose-1-phosphate guanylyltransferase: A3L02_04075, A3L02_09690.
L-Tyrosine => Tyramine. L-Tyrosine <=> Tyramine + CO2 (R00736, EC 4.1.1.25). Catalysed by tyrosine decarboxylase / aspartate 1-decarboxylase: A3L02_07045.
L-Aspartate => beta-Alanine. L-Aspartate <=> beta-Alanine + CO2 (R00489, EC 4.1.1.11). Catalysed by tyrosine decarboxylase / aspartate 1-decarboxylase: A3L02_07045.
Dephospho-CoA => CoA. ATP + Dephospho-CoA <=> ADP + CoA (R00130, EC 2.7.1.24). Catalysed by dephospho-CoA kinase: A3L02_06050.
Tetrahydrofolate => 5,10-Methylenetetrahydrofolate. 5,10-Methylenetetrahydrofolate + Glycine + H2O <=> Tetrahydrofolate + L-Serine (R00945, EC 2.1.2.1). Catalysed by glycine hydroxymethyltransferase: A3L02_05310.
D-Ribose 5-phosphate + D-Glyceraldehyde 3-phosphate + L-Glutamine => Pyridoxal phosphate. D-Ribose 5-phosphate + D-Glyceraldehyde 3-phosphate + L-Glutamine <=> Pyridoxal phosphate + L-Glutamate + 3 H2O + Orthophosphate (R10089, EC 4.3.3.6). Catalysed by pyridoxal 5'-phosphate synthase pdxS subunit: A3L02_01385; pyridoxal 5'-phosphate synthase pdxT subunit: A3L02_01390.
7,8-Dihydroneopterin 3'-triphosphate => 6-Pyruvoyltetrahydropterin. 7,8-Dihydroneopterin 3'-triphosphate <=> 6-Pyruvoyltetrahydropterin + Triphosphate (R04286, EC 4.2.3.12). Catalysed by 6-pyruvoyltetrahydropterin/6-carboxytetrahydropterin synthase: A3L02_03140.
4-Methyl-5-(2-phosphooxyethyl)thiazole + 4-Amino-5-hydroxymethyl-2-methylpyrimidine diphosphate => Thiamin monophosphate. 4-Amino-5-hydroxymethyl-2-methylpyrimidine diphosphate + 4-Methyl-5-(2-phosphooxyethyl)thiazole <=> Diphosphate + Thiamin monophosphate (R03223, EC 2.5.1.3). Catalysed by hydroxymethylpyrimidine kinase / phosphomethylpyrimidine kinase / thiamine-phosphate diphosphorylase: A3L02_01990.
NAD+ => NADP+. ATP + NAD+ <=> ADP + NADP+ (R00104, EC 2.7.1.23). Catalysed by NAD+ kinase: ppnK (A3L02_07520).
4-Amino-5-hydroxymethyl-2-methylpyrimidine => 4-Amino-2-methyl-5-(phosphooxymethyl)pyrimidine. ATP + 4-Amino-5-hydroxymethyl-2-methylpyrimidine <=> ADP + 4-Amino-2-methyl-5-(phosphooxymethyl)pyrimidine (R03471, EC 2.7.1.49). Catalysed by hydroxymethylpyrimidine kinase / phosphomethylpyrimidine kinase / thiamine-phosphate diphosphorylase: A3L02_01990.
L-Methionine => S-Adenosyl-L-methionine. Orthophosphate + Diphosphate + S-Adenosyl-L-methionine <=> ATP + L-Methionine + H2O (R00177, EC 2.5.1.6). Catalysed by S-adenosylmethionine synthetase: A3L02_02235.
Nicotinamide => Nicotinate. Nicotinamide + H2O <=> Nicotinate + Ammonia (R01268, EC 3.5.1.19). Catalysed by nicotinamidase/pyrazinamidase: A3L02_01140.
Nicotinate => Nicotinate D-ribonucleotide. Nicotinate D-ribonucleotide + Diphosphate + ADP + Orthophosphate <=> Nicotinate + 5-Phospho-alpha-D-ribose 1-diphosphate + ATP + H2O + H+ (R01724, EC 6.3.4.21). Catalysed by nicotinate phosphoribosyltransferase: A3L02_04345.
Cob(I)alamin => Cobamide coenzyme. ATP + Cob(I)alamin <=> Triphosphate + Cobamide coenzyme (R01492, EC 2.5.1.17). Catalysed by cob(I)alamin adenosyltransferase: A3L02_04235; cob(I)alamin adenosyltransferase: A3L02_07580.
Octanoic acid => [Lipoyl-carrier protein E2]-N6-octanoyl-L-lysine. ATP + Octanoic acid + Lipoyl-carrier protein E2 <=> [Lipoyl-carrier protein E2]-N6-octanoyl-L-lysine + AMP + Diphosphate (R12429, EC 6.3.1.20). Catalysed by lipoate---protein ligase: A3L02_02525, A3L02_07645.

Modules complete in this genome
Adenine ribonucleotide biosynthesis, IMP => ADP,ATP (M00049)
Pyrimidine ribonucleotide biosynthesis, UMP => UDP/UTP,CDP/CTP (M00052)
Molybdenum cofactor biosynthesis, GTP => molybdenum cofactor (M00880)
Pyridoxal phosphate biosynthesis, R5P + glyceraldehyde-3P + glutamine => pyridoxal-P (M00916)
Thiamine biosynthesis, archaea, AIR (+ NAD+) => TMP/TPP (M00896)
